One subsystem of KBase model GCF_000214355.1, a genome-scale metabolic model of Leadbettera azotonutricia ZAS-9: 3 reactions and 1 gene.
The model file names no subsystems; reactions are grouped by the subsystem or pathway that their identifiers have in BiGG, VMH, KEGG or MetaCyc, so a group may be only a fragment of its pathway.

reaction | equation | compartment | EC | gene rule | PMID
AMP,sulfite:thioredoxin-disulfide oxidoreductase(adenosine-5'-phosphosulfate-forming) | APS + trdrd => AMP + H+ + Sulfite + trdox | cytosol | 1.8.4.10 | TREAZ_RS02845 | -
hydrogen-sulfide:NADP+ oxidoreductase | 3 NADPH + 3 H+ + Sulfite => 3 H2O + 3 NADP + H2S | cytosol | 1.8.1.2, 1.8.2.2 | - | -
adenosine 3',5'-bisphosphate,sulfite:oxidized-thioredoxin oxidoreductase (3'-phosphoadenosine-5'-phosphosulfate -forming) | 3-phosphoadenylylsulfate + trdrd => Adenosine 3-5-bisphosphate + H+ + Sulfite + trdox | cytosol | 1.8.4.8 | TREAZ_RS02845 | -

Subsystem: Sulfur metabolism